Path2Models BMID000000142274: Alanine, aspartate and glutamate metabolism
Organism: Chlamydia trachomatis G/SotonG1
4 reactions and 3 genes.
The model assigns no subsystems; reactions are grouped by the KEGG pathway of their KEGG reaction, so a group may be only a fragment of its pathway. Arrows are two-way because the pipeline did not curate directions.

1. L-glutamine:D-fructose-6-phosphate isomerase (deaminating) (MNXR37162_i), EC 2.6.1.16
   L-glutamine zwitterion + beta-D-fructofuranose 6-phosphate(2-) <-> 2-ammonio-2-deoxy-D-glucopyranose 6-phosphate(1-) + L-glutamate  (intracellular)
   Genes: SOTONG1_00872 or MetaCyc_GJU4_869_MONOMER

2. L-Aspartate:2-oxoglutarate aminotransferase (MNXR32641_i), EC 2.6.1.1
   oxaloacetate + L-glutamate <-> 2-oxoglutarate + L-aspartate(1-)  (intracellular)
   Genes: MetaCyc_GJU4_672_MONOMER

3. IMP:L-aspartate ligase (GDP-forming) (MNXR54990_i), EC 6.3.4.4
   H(+) + IMP(2-) + L-aspartate(1-) + GTP <-> 2 H(+) + GDP(2-) + N(6)-(1,2-dicarboxylatoethyl)-AMP(4-) + phosphate  (intracellular)

4. N6-(1,2-dicarboxyethyl)AMP AMP-lyase (fumarate-forming) (MNXR514_i), EC 4.3.2.2
   AMP + fumarate(2-) <-> N(6)-(1,2-dicarboxylatoethyl)-AMP(4-)  (intracellular)

Genes: SOTONG1_00872, MetaCyc_GJU4_869_MONOMER, MetaCyc_GJU4_672_MONOMER